Exchange/demand reaction in Enterococcus faecalis ATCC 4200
Subsystem of AGORA2 Enterococcus faecalis ATCC 4200, a genome-scale metabolic model of Enterococcus faecalis ATCC 4200, version 2.01. It holds 189 reactions and 129 genes.

reaction | equation | compartment | EC | gene rule | PMID
DM_atp_c_: Demand for ATP, Cytosolic | ATP + H2O -> ADP + H+ + phosphate | cytosol | - | - | -
dreplication: DNA replication | -> DNA replication | cytosol | - | EFDG_RS18050 and EFDG_RS06105 and (WP_002360352.1 or EFDG_RS17680) and (EFDG_RS11220 or EFDG_RS16760) and (EFDG_RS18205 or WP_002357484.1) and (EFDG_RS15015 or WP_002361457.1) and (WP_002356013.1 or EFDG_RS15040) and unknown gene and EFDG_RS18045 and (EFDG_RS17605 or WP_002363929.1) and EFDG_RS07505 and EFDG_RS17685 and EFDG_RS10510 and EFDG_RS13055 and (WP_002363544.1 or EFDG_RS15005) and unknown gene and EFDG_RS15035 and EFDG_RS17740 and EFDG_RS10505 and EFDG_RS06195 and EFDG_RS12280 and (EFDG_RS15020 or WP_002359210.1) and EFDG_RS13180 | -
pbiosynthesis: Protein biosynthesis | -> Protein biosynthesis | cytosol | - | (EFDG_RS12685 or EFDG_RS09955 or EFDG_RS14280) and EFDG_RS14340 and EFDG_RS12575 and EFDG_RS06410 and EFDG_RS14300 and (EFDG_RS18640 or EFDG_RS10050) and EFDG_RS13315 and unknown gene and EFDG_RS06415 and EFDG_RS07385 and EFDG_RS11640 and EFDG_RS14380 and EFDG_RS15980 and EFDG_RS10900 and (EFDG_RS12680 or EFDG_RS06350 or EFDG_RS06010 or EFDG_RS09970) and EFDG_RS15010 and EFDG_RS14310 and EFDG_RS15045 and EFDG_RS16250 and EFDG_RS15000 and EFDG_RS07520 and EFDG_RS17265 and EFDG_RS14315 and EFDG_RS14275 and EFDG_RS10520 and EFDG_RS14290 and EFDG_RS14210 and EFDG_RS14295 and EFDG_RS11445 and EFDG_RS14220 and EFDG_RS14835 and (EFDG_RS14610 or EFDG_RS15250) and EFDG_RS14350 and (WP_002403962.1 or EFDG_RS0105520) and EFDG_RS06420 and EFDG_RS14320 and EFDG_RS14325 and EFDG_RS15975 and (EFDG_RS13065 or WP_002365369.1) and EFDG_RS19640 and (EFDG_RS12300 or EFDG_RS09850 or EFDG_RS09960) and EFDG_RS14330 and EFDG_RS12570 and EFDG_RS14845 and EFDG_RS14250 and EFDG_RS13290 and EFDG_RS14285 and (EFDG_RS08425 or EFDG_RS06585) and EFDG_RS19645 and EFDG_RS14225 and EFDG_RS07700 and EFDG_RS19320 and EFDG_RS13100 and EFDG_RS10525 and EFDG_RS11370 and EFDG_RS12080 and EFDG_RS14375 and EFDG_RS14990 and EFDG_RS14335 and EFDG_RS14265 and EFDG_RS08295 and EFDG_RS18425 and EFDG_RS14270 and EFDG_RS13870 and EFDG_RS14060 and EFDG_RS11630 and EFDG_RS11375 and EFDG_RS06000 and EFDG_RS14230 and EFDG_RS14305 and EFDG_RS07730 and EFDG_RS07650 and EFDG_RS14255 and EFDG_RS07695 and EFDG_RS14345 and EFDG_RS10530 and EFDG_RS14260 | -
rtranscription: RNA transcription | -> RNA transcription | cytosol | - | EFDG_RS12540 and EFDG_RS12545 and unknown gene and EFDG_RS14215 and (WP_002356011.1 or EFDG_RS15050) and EFDG_RS16715 and EFDG_RS19325 and unknown gene and EFDG_RS16350 and EFDG_RS17775 and EFDG_RS16355 and EFDG_RS17610 and EFDG_RS13175 | -
Boundary reactions, cytosol, leaves the system: 2-(Hydroxymethyl)phenol; 4-Hydroxy-benzyl alcohol; 5-deoxyribose; 5-Methylthio-D-ribose; glycolaldehyde; Hydroquinone; Sodium; teichuronic acid (GlcA + GalNac, 45 repeating unit).
Boundary reactions, cytosol, both ways: 4,5-dihydroxy-2,3-pentanedione; Produced biomass; Peptidoglycan polymer (n-1 subunits).
Boundary reactions, extracellular space, both ways: 1,5-Diaminopentane; 2-Oxobutanoate; L-dopa; 4-Aminobenzoate; 4-Amino-5-hydroxymethyl-2-methylpyrimidine; 5-Fluorouracil; 5-Methyltetrahydrofolate; 7-Aminoclonazepam; chenodeoxycholate; Acetate; Acetaldehyde; N-acetyl-D-glucosamine; (R)-Acetoin; Adenine; Adenosine; Adenosylcobalamin; L-alanine; L-alanyl-L-aspartate; L-alanyl-L-glutamine; L-alanyl-L-glutamate; L-alanylglycine; L-alanyl-L-histidine; L-alanyl-L-leucine; L-alanyl-L-threonine; Allantoin; 7-Amino Nitrozepam; L-arabinose; Arbutin; L-arginine; Arsenobetaine; L-asparagine; L-aspartate; Biotin; calcium(2+); Cob(I)alamin; Cob(II)alamin; Cadmium; cellobiose; L-cysteinylglycine; Chloramphenicol; Choline; Cholate; Choline sulfate; Citrate; Chloride; Carbon dioxide; Co2+; L-Carnitine; cytosine; crotonobetaine; Cu2+; L-cysteine; Clonazepam; deoxycholic acid; Gemcitabine; 2,2-Difluorodeoxyuridine; glycochenodeoxycholate; Dopamine; 2-deoxy-D-ribose; Ethanolamine; Ethanol; 5-Fluorocytosine; Fe2+; Fe3+; Ferrichrome; Folate; Formate; D-Fructose; D-Galactose; galactitol; D-Glucosamine; gamma-butyrobetaine; glycocholate; D-glucose; D-gluconate; L-glutamine; L-glutamate; Glycine; Glycyl-L-asparagine; Glycyl-L-aspartate; glycine betaine; Glycerol; Gly-Cys; Glycyl-L-glutamine; Glycyl-L-glutamate; Glycylleucine; Glycyl-L-methionine; Glycylphenylalanine; Glycylproline; Glycyl-L-tyrosine; Guanine; proton; Water; Hydrogen sulfide; Hg2+; L-histidine; Hypoxanthine; L-isoleucine; potassium; Kestose (2 fru, 1 glc inulin-type fructo-oligosaccharide); Kestopentaose (4 fru, 1 glc inulin-type fructo-oligosaccharide); Kestotetraose (3 fru, 1 glc inulin-type fructo-oligosaccharide); L-lactate; Lactulose; Lactose; L-leucine; L-lysine; L-malate; Maltose; Maltohexaose; maltotriose; D-Mannose; D-Methionine; L-methionine; L-methionyl-L-alanine; L-methionine-R-sulfoxide; L-Methionine Sulfoxide; magnesium; Mn2+; D-Mannitol; Menaquinone 7; Menaquinone 8; Sodium; Nicotinate; Nitrosochloramphenicol; Ammonium; NMN; Nitrite; Nitrate; Nitrazepam, Benzalin, Neozepam; O2; octadecanoate (n-C18:0); Ornithine; Lead; L-phenylalanine; Protoheme; hydrogenphosphate; (R)-Pantothenate; Diphosphate; L-proline; Putrescine; Pyridoxamine; Pyridoxal; Pyridoxine; Pyruvate; Ubiquinone-8; R406; R788 (Fostamatinib); D-ribose; Riboflavin.
Boundary reactions, extracellular space, both ways: Salicin; D-glucitol; L-serine; sulfate; Spermidine; Succinate; Sucrose; Taurine; taurocholate; taurochenodeoxycholate; Taurodeoxycholic acid; 5,6,7,8-Tetrahydrofolate; Thiamin; L-threonine; trimethylamine; Trimethylamine N-oxide; Trehalose; L-tryptophan; Tyramine; L-tyrosine; uracil; L-valine; Xanthine; Zinc.

Genes: EFDG_RS18050, EFDG_RS06105, WP_002360352.1, EFDG_RS17680, EFDG_RS11220, EFDG_RS16760, EFDG_RS18205, WP_002357484.1, EFDG_RS15015, WP_002361457.1, WP_002356013.1, EFDG_RS15040, EFDG_RS18045, EFDG_RS17605, WP_002363929.1, EFDG_RS07505, EFDG_RS17685, EFDG_RS10510, EFDG_RS13055, WP_002363544.1, EFDG_RS15005, EFDG_RS15035, EFDG_RS17740, EFDG_RS10505, EFDG_RS06195, EFDG_RS12280, EFDG_RS15020, WP_002359210.1, EFDG_RS13180, EFDG_RS12685, EFDG_RS09955, EFDG_RS14280, EFDG_RS14340, EFDG_RS12575, EFDG_RS06410, EFDG_RS14300, EFDG_RS18640, EFDG_RS10050, EFDG_RS13315, EFDG_RS06415, EFDG_RS07385, EFDG_RS11640, EFDG_RS14380, EFDG_RS15980, EFDG_RS10900, EFDG_RS12680, EFDG_RS06350, EFDG_RS06010, EFDG_RS09970, EFDG_RS15010, EFDG_RS14310, EFDG_RS15045, EFDG_RS16250, EFDG_RS15000, EFDG_RS07520, EFDG_RS17265, EFDG_RS14315, EFDG_RS14275, EFDG_RS10520, EFDG_RS14290, EFDG_RS14210, EFDG_RS14295, EFDG_RS11445, EFDG_RS14220, EFDG_RS14835, EFDG_RS14610, EFDG_RS15250, EFDG_RS14350, WP_002403962.1, EFDG_RS0105520, EFDG_RS06420, EFDG_RS14320, EFDG_RS14325, EFDG_RS15975, EFDG_RS13065, WP_002365369.1, EFDG_RS19640, EFDG_RS12300, EFDG_RS09850, EFDG_RS09960, EFDG_RS14330, EFDG_RS12570, EFDG_RS14845, EFDG_RS14250, EFDG_RS13290, EFDG_RS14285, EFDG_RS08425, EFDG_RS06585, EFDG_RS19645, EFDG_RS14225, EFDG_RS07700, EFDG_RS19320, EFDG_RS13100, EFDG_RS10525, EFDG_RS11370, EFDG_RS12080, EFDG_RS14375, EFDG_RS14990, EFDG_RS14335, EFDG_RS14265, EFDG_RS08295, EFDG_RS18425, EFDG_RS14270, EFDG_RS13870, EFDG_RS14060, EFDG_RS11630, EFDG_RS11375, EFDG_RS06000, EFDG_RS14230, EFDG_RS14305, EFDG_RS07730, EFDG_RS07650, EFDG_RS14255, EFDG_RS07695, EFDG_RS14345, EFDG_RS10530, EFDG_RS14260, EFDG_RS12540, EFDG_RS12545, EFDG_RS14215, WP_002356011.1, EFDG_RS15050, EFDG_RS16715, EFDG_RS19325, EFDG_RS16350, EFDG_RS17775, EFDG_RS16355, EFDG_RS17610, EFDG_RS13175